D-Glutamine and D-glutamate metabolism in Listeria monocytogenes 07PF0776
Subsystem of Path2Models BMID000000142608, a genome-scale metabolic model of Listeria monocytogenes 07PF0776. It holds 6 reactions and 8 genes.
The model assigns no subsystems; reactions are grouped by the KEGG pathway of their KEGG reaction, so a group may be only a fragment of its pathway. Arrows are two-way because the pipeline did not curate directions.

reaction | equation | compartment | EC | gene rule | PMID
UDP-N-acetylmuramoyl-L-alanine:D-glutamate ligase(ADP-forming) | H(+) + ADP + phosphate + UDP-N-acetylmuramoyl-L-alanyl-D-glutamate(4-) ⇌ UDP-N-acetylmuramoyl-L-alaninate(3-) + ATP + D-glutamate | intracellular | 6.3.2.9 | MUO_10450 | -
glutamate racemase | L-glutamate ⇌ D-glutamate | intracellular | 5.1.1.3 | MUO_06380 | -
UDP-N-acetylmuramate:L-alanine ligase (ADP-forming) | H(+) + UDP-N-acetylmuramoyl-L-alaninate(3-) + ADP + phosphate ⇌ ATP + L-alanine zwitterion + UDP-N-acetyl-alpha-D-muramate | intracellular | 6.3.2.8 | MUO_08250 | -
L-Glutamine amidohydrolase | H2O + L-glutamine zwitterion ⇌ NH4(+) + L-glutamate | intracellular | 1.4.1.13, 1.4.7.1, 3.5.1.2, 3.5.1.38, 4.3.3.6, 6.3.5.4, 6.3.5.5 | MUO_06720 | -
L-Glutamate:NADP+ oxidoreductase (deaminating) | H2O + NADP(+) + L-glutamate ⇌ H(+) + NH4(+) + 2-oxoglutarate + NADPH | intracellular | 1.4.1.13, 1.4.1.2, 1.4.1.3, 1.4.1.4 | MUO_03050 or MUO_08905 or MUO_08910 or MUO_09735 | -
L-glutamate:NAD+ oxidoreductase (deaminating) | H2O + NAD(+) + L-glutamate ⇌ H(+) + NADH(2-) + NH4(+) + 2-oxoglutarate | intracellular | 1.4.1.2, 1.4.1.3, 1.4.1.4 | MUO_03050 or MUO_08905 or MUO_08910 or MUO_09735 | -

Genes: MUO_03050, MUO_08905, MUO_08910, MUO_09735, MUO_08250, MUO_10450, MUO_06380, MUO_06720